One subsystem of AGORA2 Staphylococcus aureus M0197, a genome-scale metabolic model of Staphylococcus aureus M0197, version 2.01: 11 reactions and 11 genes.

1. 3-deoxy-D-arabino-heptulosonate 7-phosphate synthetase, EC 4.1.2.15
   D-Erythrose 4-phosphate + H2O + Phosphoenolpyruvate => 2-Dehydro-3-deoxy-D-arabino-heptonate 7-phosphate + phosphate  (cytosol)
   Genes: SWY_RS16700 and unknown genes

2. 3-dehydroquinate synthase, EC 4.2.3.4
   2-Dehydro-3-deoxy-D-arabino-heptonate 7-phosphate => 3-Dehydroquinate + phosphate  (cytosol)
   Genes: SWY_RS15200

3. 3-dehydroquinate dehydratase, irreversible, EC 4.2.1.10
   3-Dehydroquinate => 3-Dehydroshikimate + H2O  (cytosol)
   Genes: SWY_RS11635

4. shikimate dehydrogenase, EC 1.1.1.25
   3-Dehydroshikimate + H+ + NADPH <=> NADP+ + Shikimate  (cytosol)
   Genes: SWY_RS16020

5. shikimate kinase, EC 2.7.1.71
   ATP + Shikimate => ADP + H+ + Shikimate 5-phosphate  (cytosol)
   Genes: 1157015.3.2310_1.peg

6. 3-phosphoshikimate 1-carboxyvinyltransferase, EC 2.5.1.19
   Phosphoenolpyruvate + Shikimate 5-phosphate <=> 5-O-(1-Carboxyvinyl)-3-phosphoshikimate + phosphate  (cytosol)
   Genes: 1157015.3.2197_6.peg

7. chorismate synthase, EC 4.2.3.5
   5-O-(1-Carboxyvinyl)-3-phosphoshikimate => chorismate + phosphate  (cytosol)
   Genes: 1157015.3.2199.peg

8. chorismate mutase, EC 5.4.99.5
   chorismate => Prephenate  (cytosol)
   Genes: 1157015.3.2505_10.peg

9. L-arogenate:2-oxoglutarate aminotransferase, EC 2.6.1.57
   L-Arogenate + Oxaloacetate <=> L-aspartate + Prephenate  (cytosol)
   Genes: 1157015.3.1402_17.peg or 1157015.3.2706_21.peg

10. prephenate dehydratase, EC 4.2.1.51
   H+ + Prephenate => CO2 + H2O + keto-phenylpyruvate  (cytosol)
   Genes: 1157015.3.2682_13.peg

11. Phenylalanine Transaminase, EC 2.6.1.1, 2.6.1.42, 2.6.1.5, 2.6.1.57, 2.6.1.58, 2.6.1.9
   2-Oxoglutarate + L-phenylalanine <=> L-glutamate + keto-phenylpyruvate  (cytosol)
   Genes: 1157015.3.1402_17.peg or 1157015.3.2706_21.peg

Genes: 1157015.3.2505_10.peg, 1157015.3.2199.peg, SWY_RS16700, SWY_RS15200, SWY_RS11635, 1157015.3.1402_17.peg, 1157015.3.2706_21.peg, 1157015.3.2682_13.peg, 1157015.3.2197_6.peg, SWY_RS16020, 1157015.3.2310_1.peg

Subsystem: Phenylalanine metabolism